One subsystem of SRR9274899.asm1 (Gibbons-Lab/2021_microbiome_course_data), a genome-scale metabolic model of an organism or community that the file does not name: 7 reactions and 1 gene.
The model file names no subsystems; reactions are grouped by the subsystem or pathway that their identifiers have in BiGG, VMH, KEGG or MetaCyc, so a group may be only a fragment of its pathway.

1. Acetamide transport, extracellular
   Acetamide [extracellular space] => Acetamide [cytosol]

2. AM2Et
   2-Aminoethylphosphonate [extracellular space] => 2-Aminoethylphosphonate [cytosol]

3. Release of biotin across the basolatral membrane
   Biotin [cytosol] <=> Biotin [extracellular space]

4. DH23t
   2,3-Dihydroxybenzoate [cytosol] + H+ [cytosol] => 2,3-dihydroxybenzoate [extracellular space]

5. DHPt
   4,5-dihydroxy-2,3-pentanedione [cytosol] => 4,5-dihydroxy-2,3-pentanedione [extracellular space]

6. HAMt
   Hydroxylamine [extracellular space] => Hydroxylamine [cytosol]

7. Inorganic phosphate exchange, diffusion
   Phosphate [cytosol] => Phosphate [extracellular space]
   Genes: k141_65_206

Subsystem: Transport of unknown mechanism